phaeogem Thalassiosira pseudonana: superpathway of glyoxylate cycle and fatty acid degradation
Organism: Thalassiosira pseudonana
4 reactions and 14 genes.

- (S)-malate ⇌ fumarate + H2O in the cytosol. fumarate hydratase, encoded by (THAPSDRAFT_22464) or (THAPSDRAFT_24123) or (THAPSDRAFT_31993).
- an electron-transfer quinone + succinate ⇌ an electron-transfer quinol + fumarate in the cytosol. succinate dehydrogenase flavoprotein subunit, encoded by (THAPSDRAFT_42475) or (THAPSDRAFT_32945) or (THAPSDRAFT_9849) or (THAPSDRAFT_270145) or (THAPSDRAFT_269017).
- (S)-malate + NAD+ ⇌ oxaloacetate + NADH + H+ in the cytosol. cytosolic malate dehydrogenase, encoded by (THAPS_41425) or (THAPS_6835) or (THAPSDRAFT_20726) or (THAPSDRAFT_19541) or (THAPSDRAFT_25953).
- oxaloacetate + ATP ⇌ CO2 + phosphoenolpyruvate + ADP in the cytosol. phosphoenolpyruvate carboxykinase, encoded by THAPSDRAFT_5186.

Genes: THAPSDRAFT_22464, THAPSDRAFT_24123, THAPSDRAFT_31993, THAPS_41425, THAPS_6835, THAPSDRAFT_20726, THAPSDRAFT_19541, THAPSDRAFT_25953, THAPSDRAFT_5186, THAPSDRAFT_42475, THAPSDRAFT_32945, THAPSDRAFT_9849, THAPSDRAFT_270145, THAPSDRAFT_269017